Pathway: Biosynthesis of various plant secondary metabolites - Bacillus sp. SB49
KEGG pathway basb00999
Organism: Bacillus sp. SB49 (Prokaryotes > Bacteria > Bacilli > Bacillus)
Projected from a reference pathway through KEGG orthologs, so not all of it need apply to this organism.
Class: Metabolism > Biosynthesis of other secondary metabolites

Reactions
- L-Methionine => S-Adenosyl-L-methionine. Orthophosphate + Diphosphate + S-Adenosyl-L-methionine <=> ATP + L-Methionine + H2O (R00177, EC 2.5.1.6). Catalysed by S-adenosylmethionine synthetase: M662_13605.
- cis-beta-D-Glucosyl-2-hydroxycinnamate => cis-2-Hydroxycinnamate. cis-beta-D-Glucosyl-2-hydroxycinnamate + H2O <=> cis-2-Hydroxycinnamate + D-Glucose (R04998, EC 3.2.1.21). Catalysed by beta-glucosidase: bglX (M662_02640), M662_16220; beta-glucosidase: M662_11140.
- 3-Dehydroshikimate => 3,5-Dehydroshikimate. 3-Dehydroshikimate + NADP+ <=> 3,5-Dehydroshikimate + NADPH + H+ (R12885, EC 1.1.1.25). Catalysed by shikimate dehydrogenase: aroE (M662_12265).
